One subsystem of AGORA2 Escherichia coli 9 1649, a genome-scale metabolic model of Escherichia coli 9 1649, version 2.01: 39 reactions and 38 genes.

1. R07384
   CMP + 2 H+ + Plasmenylethanolamine ⇌ 1-Alkenyl-2-acylglycerol + CDP-ethanolamine(1-)  (cytosol)
   Genes: WP_000964131.1 or EC91649_RS08695

2. Ethanolamine ammonia-lyase, EC 4.3.1.7
   Ethanolamine → Acetaldehyde + Ammonium  (cytosol)
   Genes: EC91649_RS19600 or (WP_000372316.1 or EC91649_RS19595) or (EC91649_RS13005 or WP_000423742.1)

3. Ethanolamine phosphorylase, EC 4.99.1.-
   Ethanolamine + phosphate → (2-Aminoethyl)phosphonate + Hydrogen peroxide  (cytosol)
   Genes: EC91649_RS25220

4. glucosamine-1-phosphate N-acetyltransferase, EC 2.3.1.157
   Acetyl-CoA + D-Glucosamine 1-phosphate → N-Acetyl-D-glucosamine 1-phosphate + CoA + H+  (cytosol)
   Genes: 869685.3.4906_5_4.peg

5. glutamine synthetase (uaaAgld), EC 6.3.1.2
   ATP + Ammonium + Undecaprenyl-diphospho-N-acetylmuramoyl-(N-acetylglucosamine)-L-alanyl-D-glutamyl-L-lysyl-D-alanyl-D-alanine → ADP + H+ + phosphate + Undecaprenyl-diphospho-N-acetylmuramoyl-(N-acetylglucosamine)-L-alanyl-D-glutaminyl-L-lysyl-D-alanyl-D-alanine  (cytosol)
   Genes: EC91649_RS02735

6. 3-hydroxybutyryl-CoA dehydrogenase, EC 1.1.1.157
   3-hydroxyadipyl-CoA + NAD+ → 2 H+ + NADH + 3-Oxoadipyl-CoA  (cytosol)

7. Hexadecanoyl(palmitoyl)-glycerol-3-phosphate O-acyltransferase
   Glycerol 3-phosphate + fa6coa,Iso-C16:0 CoA Isohexadecanoyl-CoA ⇌ 1-hexadecanoyl-sn-glycerol 3-phosphate + CoA  (cytosol)
   Genes: (WP_001272796.1 or EC91649_RS03705) or (EC91649_RS11120 and EC91649_RS23690)

8. phosphoglucosamine mutase, EC 5.4.2.10
   D-Glucosamine 1-phosphate ⇌ D-Glucosamine 6-phosphate  (cytosol)
   Genes: 869685.3.4319_3.peg

9. Stearoyl-glycerol-3-phosphate O-acyltransferase
   Glycerol 3-phosphate + Stearoyl-CoA (n-C18:0CoA) → 1-octadecanoyl-sn-glycerol 3-phosphate + CoA  (cytosol)
   Genes: (WP_001272796.1 or EC91649_RS03705) or (EC91649_RS23690 and EC91649_RS11120)

10. Tetradecanoyl-CoA(myristoyl)-glycerol-3-phosphate O-acyltransferase
   Glycerol 3-phosphate + Tetradecanoyl-CoA (n-C14:0CoA) ⇌ 1-tetradecanoyl-sn-glycerol 3-phosphate + CoA  (cytosol)
   Genes: (WP_001272796.1 or EC91649_RS03705) or (EC91649_RS11120 and EC91649_RS23690)

11. dTDP-4-amino-4,6-dideoxy-D-glucose transaminase, EC 2.6.1.59
   dTDP-4-dehydro-6-deoxy-alpha-D-glucose(2-) + L-glutamate → 2-Oxoglutarate + dTDP-4-amino-4,6-dideoxy-D-galactose  (cytosol)
   Genes: EC91649_RS00855

12. dTDP-4-amino-4,6-dideoxy-D-glucose acetyltransferase, EC 2.3.1.210
   Acetyl-CoA + dTDP-4-amino-4,6-dideoxy-D-galactose → CoA + dTDP-4-acetamido-4,6-dideoxy-D-galactose + H+  (cytosol)
   Genes: EC91649_RS00850

13. DTDP-4-Dehydrorhamnose 3, 5-Epimerase, EC 5.1.3.13
   dTDP-4-dehydro-6-deoxy-alpha-D-glucose(2-) → dTDP-4-dehydro-6-deoxy-L-mannose(2-)  (cytosol)
   Genes: EC91649_RS17650 or WP_001028394.1

14. myristoyl-lipoteichoic acid synthesis (n=24), linked, N-acetylglucosamine substituted, EC 2.7.8.-
   Myristoyllipoteichoic acid (n=24), linked, unsubstituted + 24 UDP-N-acetyl-alpha-D-glucosamine(2-) ⇌ 24 H+ + Myristoyllipoteichoic acid (n=24), linked, N-acetyl-D-glucosamine + 24 UDP  (cytosol)
   Genes: EC91649_RS00820

15. palmitoyl-lipoteichoic acid synthesis (n=24), linked, N-acetylglucosamine substituted, EC 2.7.8.-
   Palmitoyllipoteichoic acid (n=24), linked, unsubstituted + 24 UDP-N-acetyl-alpha-D-glucosamine(2-) ⇌ 24 H+ + Palmitoyllipoteichoic acid (n=24), linked, N-acetyl-D-glucosamine + 24 UDP  (cytosol)
   Genes: EC91649_RS00820

16. stearoyl-lipoteichoic acid synthesis (n=24), linked, N-acetylglucosamine substituted, EC 2.7.8.-
   Stearoyllipoteichoic acid (n=24), linked, unsubstituted + 24 UDP-N-acetyl-alpha-D-glucosamine(2-) ⇌ 24 H+ + Stearoyllipoteichoic acid (n=24), linked, N-acetyl-D-glucosamine + 24 UDP  (cytosol)
   Genes: EC91649_RS00820

17. anteisopentadecanoyl-lipoteichoic acid synthesis (n=24), linked, N-acetylglucosamine substituted, EC 2.7.8.-
   Anteisopentadecanoyllipoteichoic acid (n=24), linked, unsubstituted + 24 UDP-N-acetyl-alpha-D-glucosamine(2-) ⇌ Anteisopentadecanoyllipoteichoic acid (n=24), linked, N-acetyl-D-glucosamine + 24 H+ + 24 UDP  (cytosol)
   Genes: EC91649_RS00820

18. anteisoheptadecanoyl-lipoteichoic acid synthesis (n=24), linked, N-acetylglucosamine substituted, EC 2.7.8.-
   Anteisoheptadecanoyllipoteichoic acid (n=24), linked, unsubstituted + 24 UDP-N-acetyl-alpha-D-glucosamine(2-) ⇌ Anteisoheptadecanoyllipoteichoic acid (n=24), linked, N-acetyl-D-glucosamine + 24 H+ + 24 UDP  (cytosol)
   Genes: EC91649_RS00820

19. isotetradecanoyl-lipoteichoic acid synthesis (n=24), linked, N-acetylglucosamine substituted, EC 2.7.8.-
   Isotetradecanoyllipoteichoic acid (n=24), linked, unsubstituted + 24 UDP-N-acetyl-alpha-D-glucosamine(2-) ⇌ 24 H+ + Isotetradecanoyllipoteichoic acid (n=24), linked, N-acetyl-D-glucosamine + 24 UDP  (cytosol)
   Genes: EC91649_RS00820

20. isopentadecanoyl-lipoteichoic acid synthesis (n=24), linked, N-acetylglucosamine substituted, EC 2.7.8.-
   Isopentadecanoyllipoteichoic acid (n=24), linked, unsubstituted + 24 UDP-N-acetyl-alpha-D-glucosamine(2-) ⇌ 24 H+ + Isopentadecanoyllipoteichoic acid (n=24), linked, N-acetyl-D-glucosamine + 24 UDP  (cytosol)
   Genes: EC91649_RS00820

21. isohexadecanoyl-lipoteichoic acid synthesis (n=24), linked, N-acetylglucosamine substituted, EC 2.7.8.-
   Isohexadecanoyllipoteichoic acid (n=24), linked, unsubstituted + 24 UDP-N-acetyl-alpha-D-glucosamine(2-) ⇌ 24 H+ + Isohexadecanoyllipoteichoic acid (n=24), linked, N-acetyl-D-glucosamine + 24 UDP  (cytosol)
   Genes: EC91649_RS00820

22. isoheptadecanoyl-lipoteichoic acid synthesis (n=24), linked, N-acetylglucosamine substituted, EC 2.7.8.-
   Isoheptadecanoyllipoteichoic acid (n=24), linked, unsubstituted + 24 UDP-N-acetyl-alpha-D-glucosamine(2-) ⇌ 24 H+ + Isoheptadecanoyllipoteichoic acid (n=24), linked, N-acetyl-D-glucosamine + 24 UDP  (cytosol)
   Genes: EC91649_RS00820

23. UDP-N-acetylenolpyruvoylglucosamine reductase, EC 1.1.1.158
   H+ + NADPH + UDP-N-acetyl-3-O-(1-carboxyvinyl)-D-glucosamine → NADP+ + UDP-N-acetylmuramate  (cytosol)
   Genes: WP_001016664.1 or EC91649_RS03290

24. UDP-N-acetylmuramoyl-L-alanine synthetase, EC 6.3.2.8
   L-alanine + ATP + UDP-N-acetylmuramate → ADP + H+ + phosphate + UDP-N-acetylmuramoyl-L-alanine  (cytosol)
   Genes: EC91649_RS08715 or (WP_000030926.1 or WP_000919226.1)

25. UDP-N-acetylmuramoyl-L-alanyl-D-glutamate synthetase, EC 6.3.2.9
   ATP + D-Glutamate + UDP-N-acetylmuramoyl-L-alanine → ADP + H+ + phosphate + UDP-N-acetylmuramoyl-L-alanyl-D-glutamate  (cytosol)
   Genes: EC91649_RS08700

26. UDP-N-acetylmuramoyl-L-alanyl-D-glutamate:L-lysine ligase
   ATP + L-lysine + UDP-N-acetylmuramoyl-L-alanyl-D-glutamate ⇌ ADP + H+ + phosphate + UDP-N-acetylmuramoyl-L-alanyl-alpha-D-glutamyl-L-lysine  (cytosol)
   Genes: EC91649_RS21785 or WP_000192751.1

27. UDP-N-acetylmuramoyl-L-alanyl-D-glutamyl-meso-2,6-diaminopimelate synthetase, EC 6.3.2.13
   meso-2,6-Diaminoheptanedioate + ATP + UDP-N-acetylmuramoyl-L-alanyl-D-glutamate → ADP + H+ + phosphate + UDP-N-acetylmuramoyl-L-alanyl-D-gamma-glutamyl-meso-2,6-diaminopimelate  (cytosol)
   Genes: EC91649_RS08685

28. UDP-N-acetylmuramoyl-L-alanyl-D-glutamyl-meso-2,6-diaminopimeloyl-D-alanyl-D-alanine synthetase, EC 6.3.2.15
   D-Alanyl-D-alanine + ATP + UDP-N-acetylmuramoyl-L-alanyl-D-gamma-glutamyl-meso-2,6-diaminopimelate → ADP + H+ + phosphate + UDP-N-acetylmuramoyl-L-alanyl-D-glutamyl-meso-2,6-diaminopimeloyl-D-alanyl-D-alanine  (cytosol)

29. phospho-N-acetylmuramoyl-pentapeptide-transferase (meso-2,6-diaminopimelate), EC 2.7.8.13
   Undecaprenyl phosphate + UDP-N-acetylmuramoyl-L-alanyl-D-glutamyl-meso-2,6-diaminopimeloyl-D-alanyl-D-alanine → Undecaprenyl-diphospho-N-acetylmuramoyl-L-alanyl-D-glutamyl-meso-2,6-diaminopimeloyl-D-alanyl-D-alanine + UMP  (cytosol)
   Genes: EC91649_RS08695 or WP_000964131.1

30. UDP-N-acetylglucosamine-N-acetylmuramyl-(pentapeptide)pyrophosphoryl-undecaprenol N-acetylglucosamine transferase, EC 2.4.1.227
   UDP-N-acetyl-alpha-D-glucosamine(2-) + Undecaprenyl-diphospho-N-acetylmuramoyl-L-alanyl-D-glutamyl-meso-2,6-diaminopimeloyl-D-alanyl-D-alanine → H+ + Undecaprenyl-diphospho-N-acetylmuramoyl-(N-acetylglucosamine)-L-ala-D-glu-meso-2,6-diaminopimeloyl-D-ala-D-ala + UDP  (cytosol)
   Genes: WP_000016564.1 or EC91649_RS08710

31. glutamine synthetase (uaagmda), EC 6.3.1.2
   ATP + Ammonium + Undecaprenyl-diphospho-N-acetylmuramoyl-(N-acetylglucosamine)-L-ala-D-glu-meso-2,6-diaminopimeloyl-D-ala-D-ala → ADP + H+ + phosphate + Undecaprenyl-diphospho-N-acetylmuramoyl-(N-acetylglucosamine)-L-alanyl-D-glutaminyl-meso-2,6-diaminopimeloyl-D-alanyl-D-alanine  (cytosol)
   Genes: EC91649_RS02735

32. Peptidoglycan subunit synthesis
   Peptidoglycan polymer (n-1 subunits) + H+ + Undecaprenyl-diphospho-N-acetylmuramoyl-(N-acetylglucosamine)-L-ala-D-glu-meso-2,6-diaminopimeloyl-D-ala-D-ala → Peptidoglycan polymer (n subunits) + CO2 + Undecaprenyl diphosphate  (cytosol)
   Genes: EC91649_RS09545 or EC91649_RS01370

33. undecaprenyl-diphosphatase, EC 3.6.1.27
   H2O + Undecaprenyl diphosphate → H+ + phosphate + Undecaprenyl phosphate  (cytosol)
   Genes: WP_000892317.1 or EC91649_RS23680 or WP_001305111.1

34. UDP-N-acetylglucosamine:undecaprenylphosphate N-acetylglucosamine -1-phosphate transferase, EC 2.7.8.33
   UDP-N-acetyl-alpha-D-glucosamine(2-) + Undecaprenyl phosphate → UMP + Undecaprenyl diphospho N-acetyl-glucosamine  (cytosol)
   Genes: EC91649_RS00820

35. phospho-N-acetylmuramoyl-pentapeptide-transferase (gamma-glutamate), EC 2.7.8.13
   UDP-N-acetylmuramoyl-L-alanyl-gamma-D-glutamyl-L-lysyl-D-alanyl-D-alanine + Undecaprenyl phosphate → Undecaprenyl-diphospho-N-acetylmuramoyl-L-alanyl-gamma-D-glutamyl-L-lysyl-D-alanyl-D-alanine + UMP  (cytosol)
   Genes: EC91649_RS08695 or WP_000964131.1

36. UDP-N-acetylglucosamine-N-acetylmuramyl-(pentapeptide)pyrophosphoryl-undecaprenol N-acetylglucosamine transferase, EC 2.4.1.227
   Undecaprenyl-diphospho-N-acetylmuramoyl-L-alanyl-gamma-D-glutamyl-L-lysyl-D-alanyl-D-alanine + UDP-N-acetyl-alpha-D-glucosamine(2-) → H+ + Undecaprenyl-diphospho-N-acetylmuramoyl-(N-acetylglucosamine)-L-alanyl-gamma-D-glutamyl-L-lysyl-D-alanyl-D-alanine + UDP  (cytosol)
   Genes: EC91649_RS08710 or WP_000016564.1

37. glutamine synthetase (uaaGgla), EC 6.3.1.2
   ATP + Ammonium + Undecaprenyl-diphospho-N-acetylmuramoyl-(N-acetylglucosamine)-L-alanyl-gamma-D-glutamyl-L-lysyl-D-alanyl-D-alanine → ADP + H+ + phosphate + Undecaprenyl-diphospho-N-acetylmuramoyl-(N-acetylglucosamine)-L-alanyl-D-isoglutaminyl-L-lysyl-D-alanyl-D-alanine  (cytosol)
   Genes: EC91649_RS02735

38. Undecaprenyl diphosphate synthase, EC 2.5.1.31
   Farnesyl diphosphate + 8 Isopentenyl diphosphate → 8 Diphosphate + Undecaprenyl diphosphate  (cytosol)
   Genes: EC91649_RS09660

39. URFGTT, EC 2.1.1.-
   2-Octaprenyl-6-methoxy-1,4-benzoquinone + S-Adenosyl-L-methionine → 2-Octaprenyl-3-methyl-6-methoxy-1,4-benzoquinone + S-Adenosyl-L-homocysteine + H+  (cytosol)
   Genes: 869685.3.5024_13.peg

Genes: EC91649_RS00820, EC91649_RS21785, WP_000192751.1, WP_000964131.1, EC91649_RS08695, EC91649_RS19600, WP_000372316.1, EC91649_RS19595, EC91649_RS13005, WP_000423742.1, EC91649_RS25220, 869685.3.4906_5_4.peg, EC91649_RS02735, WP_001272796.1, EC91649_RS03705, EC91649_RS11120, EC91649_RS23690, EC91649_RS09545, EC91649_RS01370, 869685.3.4319_3.peg, EC91649_RS00850, EC91649_RS00855, EC91649_RS17650, WP_001028394.1, EC91649_RS08685, EC91649_RS08710, WP_000016564.1, EC91649_RS08700, EC91649_RS08715, WP_000030926.1, WP_000919226.1, WP_001016664.1, EC91649_RS03290, WP_000892317.1, EC91649_RS23680, WP_001305111.1, EC91649_RS09660, 869685.3.5024_13.peg

Subsystem: Cell wall biosynthesis